Phosphatidylcholine Biosynthesis PC(20:3(8Z,11Z,14Z)/22:5(7Z,10Z,13Z,16Z,19Z)) (SMP0014704, PW015575)

Organism: Homo sapiens
Category: Metabolic

Description
Phosphatidylcholines (PC) are a class of phospholipids that incorporate a phosphocholine headgroup into a diacylglycerol backbone. They are the most abundant phospholipid in eukaryotic cell membranes and has both structural and signalling roles. In eukaryotes, there exist two phosphatidylcholine biosynthesis pathways: the Kennedy pathway and the methylation pathway. The Kennedy pathway begins with the direct phosphorylation of free choline into phosphocholine followed by conversion into CDP-choline and subsequently phosphatidylcholine. It is the major synthesis route in animals. The methylation pathway involves the 3 successive methylations of phosphatidylethanolamine to form phosphatidylcholine. The first reaction of the Kennedy pathway involves the cytosol-localized enzyme choline/ethanolamine kinase catalyzing the conversion of choline into phosphocholine. Second, choline-phosphate cytidylyltransferase, localized to the endoplasmic reticulum membrane, catalyzes the conversion of phosphocholine to CDP-choline. Last, choline/ethanolaminephosphotransferase catalyzes phosphatidylcholine biosynthesis from CDP-choline. It requires either magnesium or manganese ions as cofactors. A parallel Kennedy pathway forms phosphatidylethanolamine from ethanolamine - the only difference being a different enzyme, ethanolamine-phosphate cytidylyltransferase, catalyzing the second step. Phosphatidylethanolamine is also synthesized from phosphatidylserine in the mitochondrial membrane by phosphatidylserine decarboxylase. Phosphatidylethanolamine funnels into the methylation pathway in which phosphatidylethanolamine N-methyltransferase (PEMT) then catalyzes three sequential N-methylation steps to convert phosphatidylethanolamine to phosphatidylcholine. PEMT uses S-adenosyl-L-methionine as a methyl donor.

Reactions and transport
1. PS(20:3(8Z,11Z,14Z)/22:5(7Z,10Z,13Z,16Z,19Z)) => PE(20:3(8Z,11Z,14Z)/22:5(7Z,10Z,13Z,16Z,19Z)) + Carbon dioxide; catalysed by Phosphatidylserine decarboxylase proenzyme (PISD)
2. PE(20:3(8Z,11Z,14Z)/22:5(7Z,10Z,13Z,16Z,19Z)) + S-Adenosylmethionine => S-Adenosylhomocysteine + PE-NMe(20:3(8Z,11Z,14Z)/22:5(7Z,10Z,13Z,16Z,19Z)); catalysed by Phosphatidylethanolamine N-methyltransferase (PEMT)
3. PE-NMe(20:3(8Z,11Z,14Z)/22:5(7Z,10Z,13Z,16Z,19Z)) + S-Adenosylmethionine => S-Adenosylhomocysteine + PE-NMe2(20:3(8Z,11Z,14Z)/22:5(7Z,10Z,13Z,16Z,19Z)); catalysed by Phosphatidylethanolamine N-methyltransferase (PEMT); EC 2.1.1.71
4. PE-NMe2(20:3(8Z,11Z,14Z)/22:5(7Z,10Z,13Z,16Z,19Z)) + S-Adenosylmethionine => PC(20:3(8Z,11Z,14Z)/22:5(7Z,10Z,13Z,16Z,19Z)) + S-Adenosylhomocysteine; catalysed by Phosphatidylethanolamine N-methyltransferase (PEMT); EC 2.1.1.71
5. Ethanolamine + Adenosine triphosphate => Adenosine diphosphate + Hydrogen Ion + O-Phosphoethanolamine; catalysed by Choline kinase alpha (CHKA); EC 2.7.1.82
6. Cytidine triphosphate + O-Phosphoethanolamine => CDP-Ethanolamine + Pyrophosphate; catalysed by Ethanolamine-phosphate cytidylyltransferase (PCYT2); EC 2.7.7.14
7. CDP-Ethanolamine + DG(20:3(8Z,11Z,14Z)/22:5(7Z,10Z,13Z,16Z,19Z)/0:0) => Cytidine monophosphate + PE(20:3(8Z,11Z,14Z)/22:5(7Z,10Z,13Z,16Z,19Z)); catalysed by Choline/ethanolaminephosphotransferase 1 (CEPT1)
8. Choline + Adenosine triphosphate => Adenosine diphosphate + Phosphorylcholine; catalysed by Choline kinase alpha (CHKA)
9. Cytidine triphosphate + Phosphorylcholine => CDP-Choline + Pyrophosphate; catalysed by Choline-phosphate cytidylyltransferase A (PCYT1A); EC 2.7.7.15
10. CDP-Choline + DG(20:3(8Z,11Z,14Z)/22:5(7Z,10Z,13Z,16Z,19Z)/0:0) => Cytidine monophosphate + PC(20:3(8Z,11Z,14Z)/22:5(7Z,10Z,13Z,16Z,19Z)) + Hydrogen Ion; catalysed by Choline/ethanolaminephosphotransferase 1 (CEPT1)

Proteins
Phosphatidylethanolamine N-methyltransferase (PEMT, Q9UBM1); Phosphatidylserine decarboxylase proenzyme (PISD, Q9UG56); Ethanolamine-phosphate cytidylyltransferase (PCYT2, Q99447); Choline/ethanolaminephosphotransferase 1 (CEPT1, Q9Y6K0); Choline kinase alpha (CHKA, P35790); Choline-phosphate cytidylyltransferase A (PCYT1A, P49585)

Metabolites
Adenosine diphosphate; Adenosine triphosphate; CDP-Choline; CDP-Ethanolamine; Carbon dioxide; Choline; Cytidine monophosphate; Cytidine triphosphate; DG(20:3(8Z,11Z,14Z)/22:5(7Z,10Z,13Z,16Z,19Z)/0:0); Ethanolamine; Hydrogen Ion; O-Phosphoethanolamine; PC(20:3(8Z,11Z,14Z)/22:5(7Z,10Z,13Z,16Z,19Z)); PE(20:3(8Z,11Z,14Z)/22:5(7Z,10Z,13Z,16Z,19Z)); PE-NMe(20:3(8Z,11Z,14Z)/22:5(7Z,10Z,13Z,16Z,19Z)); PE-NMe2(20:3(8Z,11Z,14Z)/22:5(7Z,10Z,13Z,16Z,19Z)); PS(20:3(8Z,11Z,14Z)/22:5(7Z,10Z,13Z,16Z,19Z)); Phosphorylcholine; Pyrophosphate; S-Adenosylhomocysteine; S-Adenosylmethionine

References
PMID 19915674, PMID 22791820, PMID 10893425, PMID 24387990, PMID 24387991, PMID 7918629, PMID 9083101, PMID 14702039